Arginine and proline metabolism in Bifidobacterium asteroides PRL2011
Subsystem of EMBL GEMs Bifidobacterium asteroides PRL2011, a genome-scale metabolic model of Bifidobacterium asteroides PRL2011. It holds 16 reactions and 13 genes.
The model file names no subsystems; reactions are grouped by the subsystem or pathway that their identifiers have in BiGG, VMH, KEGG or MetaCyc, so a group may be only a fragment of its pathway.

reaction | equation | compartment | EC | gene rule | PMID
ACOTA: Acetylornithine transaminase | N2-Acetyl-L-ornithine + 2-Oxoglutarate <=> N-Acetyl-L-glutamate 5-semialdehyde + L-Glutamate | cytosol | 2.6.1.11 | WP_033511407.1 | -
AGPR: N-acetyl-g-glutamyl-phosphate reductase | N-Acetyl-L-glutamate 5-semialdehyde + NADP+ + Phosphate <=> N-Acetyl-L-glutamyl 5-phosphate + H+ + NADPH | cytosol | 1.2.1.38 | WP_015022067.1 | -
ACGS: N-acetylglutamate synthase | Acetyl-CoA + L-Glutamate => N-Acetyl-L-glutamate + CoA + H+ | cytosol | 2.3.1.1 | WP_015022066.1 | -
ACGK: Acetylglutamate kinase | N-Acetyl-L-glutamate + ATP => N-Acetyl-L-glutamyl 5-phosphate + ADP | cytosol | 2.7.2.8 | WP_015022065.1 | -
GLU5K: Glutamate 5-kinase | ATP + L-Glutamate => ADP + L-Glutamate 5-phosphate | cytosol | 2.7.2.11 | WP_015022455.1 | -
G5SD: Glutamate-5-semialdehyde dehydrogenase | L-Glutamate 5-phosphate + H+ + NADPH => L-Glutamate 5-semialdehyde + NADP+ + Phosphate | cytosol | 1.2.1.41 | WP_015021713.1 | -
G5SADs: L-glutamate 5-semialdehyde dehydratase (spontaneous) | L-Glutamate 5-semialdehyde => 1-Pyrroline-5-carboxylate + H+ + H2O | cytosol | - | none (spontaneous) | -
P5CR: Pyrroline-5-carboxylate reductase | 1-Pyrroline-5-carboxylate + 2 H+ + NADPH => NADP+ + L-Proline | cytosol | 1.5.1.2 | WP_015022002.1 | -
P5CRx: Pyrroline-5-carboxylate reductase(nadh) | 1-Pyrroline-5-carboxylate + 2 H+ + NADH => NAD+ + L-Proline | cytosol | 1.5.99.8 | WP_015022002.1 | -
G5SD2: Glutamate 5 semialdehyde dehydrogenase | L-Glutamate 5-phosphate + H+ + NADH => L-Glutamate 5-semialdehyde + NAD+ + Phosphate | cytosol | 1.2.1.41 | WP_015021713.1 | -
CBPS: Carbamoyl-phosphate synthase (glutamine-hydrolysing) | 2 ATP + L-Glutamine + H2O + Bicarbonate => 2 ADP + Carbamoyl phosphate + L-Glutamate + 2 H+ + Phosphate | cytosol | 6.3.5.5 | WP_015022134.1 or WP_081580976.1 | -
OCBT: Ornithine carbamoyltransferase | Carbamoyl phosphate + Ornithine <=> L-Citrulline + H+ + Phosphate | cytosol | 2.1.3.3 | WP_015022063.1 | -
ARGSS: Argininosuccinate synthase | L-Aspartate + ATP + L-Citrulline => AMP + N(omega)-(L-Arginino)succinate + H+ + Diphosphate | cytosol | 6.3.4.5 | WP_015022061.1 | -
ARGSL: Argininosuccinate lyase | N(omega)-(L-Arginino)succinate <=> L-Arginine + Fumarate | cytosol | 4.3.2.1 | WP_033511405.1 | -
SSALx: Succinate-semialdehyde dehydrogenase (NAD) | H2O + NAD+ + Succinic semialdehyde => 2 H+ + NADH + Succinate | cytosol | 1.2.1.24 | WP_015021808.1 | -
SSALy: Succinate-semialdehyde dehydrogenase (NADP) | H2O + NADP+ + Succinic semialdehyde => 2 H+ + NADPH + Succinate | cytosol | 1.2.1.79 | WP_015021808.1 | -